Cardiolipin Biosynthesis CL(i-12:0/i-19:0/i-20:0/a-15:0)[rac] (SMP0472943)

Organism: Homo sapiens
Category: Metabolite Pathway / Metabolic

Description:
Cardiolipin (CL) is an important component of the inner mitochondrial membrane where it constitutes about 20% of the total lipid composition. It is essential for the optimal function of numerous enzymes that are involved in mitochondrial energy metabolism (Wikipedia). Cardiolipin biosynthesis occurs mainly in the mitochondria, but there also exists an alternative synthesis route for CDP-diacylglycerol that takes place in the endoplasmic reticulum. This second route may supplement this pathway. All membrane-localized enzymes are coloured dark green in the image. First, dihydroxyacetone phosphate (or glycerone phosphate) from glycolysis is used by the cytosolic enzyme glycerol-3-phosphate dehydrogenase [NAD(+)] to synthesize sn-glycerol 3-phosphate. Second, the mitochondrial outer membrane enzyme glycerol-3-phosphate acyltransferase esterifies an acyl-group to the sn-1 position of sn-glycerol 3-phosphate to form 1-acyl-sn-glycerol 3-phosphate (lysophosphatidic acid or LPA). Third, the enzyme 1-acyl-sn-glycerol-3-phosphate acyltransferase converts LPA into phosphatidic acid (PA or 1,2-diacyl-sn-glycerol 3-phosphate) by esterifying an acyl-group to the sn-2 position of the glycerol backbone. PA is then transferred to the inner mitochondrial membrane to continue cardiolipin synthesis. Fourth, magnesium-dependent phosphatidate cytidylyltransferase catalyzes the conversion of PA into CDP-diacylglycerol. Fifth, CDP-diacylglycerol--glycerol-3-phosphate 3-phosphatidyltransferase synthesizes phosphatidylglycerophosphate (PGP). Sixth, phosphatidylglycerophosphatase and protein-tyrosine phosphatase dephosphorylates PGP to form phosphatidylglycerol (PG). Last, cardiolipin synthase catalyzes the synthesis of cardiolipin by transferring a phosphatidyl group from a second CDP-diacylglycerol to PG. It requires a divalent metal cation cofactor.

References:
PMID 16678169, PMID 21173190, PMID 22409430, PMID 16460752, PMID 24549054, PMID 7772607, PMID 14702039, PMID 17974005